A KEGG organism pathway
Organism: Alicyclobacillus fastidiosus (Prokaryotes > Bacteria > Bacilli > Alicyclobacillus)
The steps and any description are KEGG's general ones. This genome's genes are matched to them by orthology.

[Reaction sequence 1]
1) ADP => dADP. dADP + Thioredoxin disulfide + H2O <=> Thioredoxin + ADP (R02017, EC 1.17.4.1). Catalysed by ribonucleoside-diphosphate reductase alpha chain: NZD89_11895, NZD89_23260; ribonucleoside-diphosphate reductase beta chain: NZD89_23255.
2) dADP <=> dATP. ATP + dADP <=> ADP + dATP (R01137, EC 2.7.4.6). Catalysed by nucleoside-diphosphate kinase: ndk (NZD89_14515).
3) New starting compound: GDP => dGDP. dGDP + Thioredoxin disulfide + H2O <=> GDP + Thioredoxin (R02019, EC 1.17.4.1). Catalysed by ribonucleoside-diphosphate reductase alpha chain: NZD89_11895, NZD89_23260; ribonucleoside-diphosphate reductase beta chain: NZD89_23255.
4) dGDP <=> dGTP. ATP + dGDP <=> ADP + dGTP (R01857, EC 2.7.4.6). Catalysed by nucleoside-diphosphate kinase: ndk.
5) New starting compound: CDP => dCDP. dCDP + Thioredoxin disulfide + H2O <=> Thioredoxin + CDP (R02024, EC 1.17.4.1). Catalysed by ribonucleoside-diphosphate reductase alpha chain: NZD89_11895, NZD89_23260; ribonucleoside-diphosphate reductase beta chain: NZD89_23255.
6) dCDP <=> dCTP. ATP + dCDP <=> ADP + dCTP (R02326, EC 2.7.4.6). Catalysed by nucleoside-diphosphate kinase: ndk.
7) New starting compound: UDP <=> dUDP. dUDP + Thioredoxin disulfide + H2O <=> Thioredoxin + UDP (R02018, EC 1.17.4.1). Catalysed by ribonucleoside-diphosphate reductase alpha chain: NZD89_11895, NZD89_23260; ribonucleoside-diphosphate reductase beta chain: NZD89_23255.
8) dUDP <=> dUTP. ATP + dUDP <=> ADP + dUTP (R02331, EC 2.7.4.6). Catalysed by nucleoside-diphosphate kinase: ndk.

[Reaction sequence 2]
1) IMP => Xanthosine 5'-phosphate. IMP + NAD+ + H2O <=> Xanthosine 5'-phosphate + NADH + H+ (R01130, EC 1.1.1.205). Catalysed by IMP dehydrogenase: guaB (NZD89_00065).
2) Xanthosine 5'-phosphate => GMP. ATP + Xanthosine 5'-phosphate + Ammonia <=> AMP + Diphosphate + GMP (R01230, EC 6.3.5.2). Catalysed by GMP synthase (glutamine-hydrolysing): guaA (NZD89_26105). Alternatively: ATP + Xanthosine 5'-phosphate + L-Glutamine + H2O <=> AMP + Diphosphate + GMP + L-Glutamate (R01231, EC 6.3.5.2). Catalysed by GMP synthase (glutamine-hydrolysing): guaA.
3) GMP <=> GDP. ATP + GMP <=> ADP + GDP (R00332, EC 2.7.4.8). Catalysed by guanylate kinase: gmk (NZD89_03925).
4) GDP <=> GTP. ATP + GDP <=> ADP + GTP (R00330, EC 2.7.4.6). Catalysed by nucleoside-diphosphate kinase: ndk.

[Reaction sequence 3]
1) UMP <=> UDP. ATP + UMP <=> ADP + UDP (R00158, EC 2.7.4.22). Catalysed by uridylate kinase: pyrH (NZD89_17570).
2) UDP <=> UTP. ATP + UDP <=> ADP + UTP (R00156, EC 2.7.4.6). Catalysed by nucleoside-diphosphate kinase: ndk.
3) UTP => CTP. ATP + UTP + Ammonia <=> ADP + Orthophosphate + CTP (R00571, EC 6.3.4.2). Catalysed by CTP synthase: NZD89_27315. Alternatively: ATP + UTP + L-Glutamine + H2O <=> ADP + Orthophosphate + CTP + L-Glutamate (R00573, EC 6.3.4.2). Catalysed by CTP synthase: NZD89_27315.
4) CTP <=> CDP. ATP + CDP <=> ADP + CTP (R00570, EC 2.7.4.6). Catalysed by nucleoside-diphosphate kinase: ndk.

[Reaction sequence 4]
1) IMP => N6-(1,2-Dicarboxyethyl)-AMP. GTP + IMP + L-Aspartate <=> GDP + Orthophosphate + N6-(1,2-Dicarboxyethyl)-AMP (R01135, EC 6.3.4.4). Catalysed by adenylosuccinate synthase: NZD89_07445.
2) N6-(1,2-Dicarboxyethyl)-AMP => AMP. N6-(1,2-Dicarboxyethyl)-AMP <=> Fumarate + AMP (R01083, EC 4.3.2.2). Catalysed by adenylosuccinate lyase: purB (NZD89_26095).
3) AMP <=> ADP. ATP + AMP <=> 2 ADP (R00127, EC 2.7.4.3). Catalysed by adenylate kinase: NZD89_01900.
4) ADP <=> ATP. ATP + NDP <=> ADP + Nucleoside triphosphate (R00331, EC 2.7.4.6). Catalysed by nucleoside-diphosphate kinase: ndk.

[Reaction sequence 5 (genes listed for only part of it)]
1) UDP <=> dUDP. Reaction R02018 (NZD89_11895, NZD89_23260, NZD89_23255), as in step 7 of reaction sequence 1.
2) dUDP <=> dUTP. Reaction R02331 (ndk), as in step 8 of reaction sequence 1.
3) dUTP => dUMP. dUTP + H2O <=> dUMP + Diphosphate (R02100, EC 3.6.1.23). Catalysed by dUTP diphosphatase: dut (NZD89_17465).
4) dUMP => dTMP. Reaction R02101 or R06613. No gene is listed for this step.
5) dTMP => dTDP. ATP + dTMP <=> ADP + dTDP (R02094, EC 2.7.4.9). Catalysed by dTMP kinase: tmk (NZD89_01320).
6) dTDP <=> dTTP. ATP + dTDP <=> ADP + dTTP (R02093, EC 2.7.4.6). Catalysed by nucleoside-diphosphate kinase: ndk.

[Reaction sequence 6 (genes listed for only part of it)]
1) GMP => Guanosine. GMP + H2O <=> Guanosine + Orthophosphate (R01227, EC 3.1.3.5). Catalysed by 5'/3'-nucleotidase: surE (NZD89_14800).
2) Guanosine <=> Guanine. Guanosine + Orthophosphate <=> Guanine + alpha-D-Ribose 1-phosphate (R02147, EC 2.4.2.1). Catalysed by purine-nucleoside phosphorylase: deoD (NZD89_27465).
3) Guanine => Xanthine. Guanine + H2O <=> Xanthine + Ammonia (R01676, EC 3.5.4.3). Catalysed by guanine deaminase: NZD89_05620.
4) Xanthine => Urate. Reaction R02103 or R02107. No gene is listed for this step.

[Further reactions]
- IMP => Inosine. IMP + H2O <=> Inosine + Orthophosphate (R01126, EC 3.1.3.5). Catalysed by 5'/3'-nucleotidase: surE.
- AMP => Adenosine. AMP + H2O <=> Adenosine + Orthophosphate (R00183, EC 3.1.3.5). Catalysed by 5'/3'-nucleotidase: surE.
- Inosine <=> Hypoxanthine. Inosine + Orthophosphate <=> Hypoxanthine + alpha-D-Ribose 1-phosphate (R01863, EC 2.4.2.1). Catalysed by purine-nucleoside phosphorylase: deoD.
- Adenine <=> AMP. AMP + Diphosphate <=> Adenine + 5-Phospho-alpha-D-ribose 1-diphosphate (R00190, EC 2.4.2.7). Catalysed by adenine phosphoribosyltransferase: NZD89_09850.
- Hypoxanthine => IMP. IMP + Diphosphate <=> Hypoxanthine + 5-Phospho-alpha-D-ribose 1-diphosphate (R01132, EC 2.4.2.8). Catalysed by hypoxanthine phosphoribosyltransferase: hpt (NZD89_01540).
- dGMP => Deoxyguanosine. dGMP + H2O <=> Deoxyguanosine + Orthophosphate (R01968, EC 3.1.3.5). Catalysed by 5'/3'-nucleotidase: surE.
- Deoxyguanosine <=> Guanine. Deoxyguanosine + Orthophosphate <=> Guanine + 2-Deoxy-D-ribose 1-phosphate (R01969, EC 2.4.2.1). Catalysed by purine-nucleoside phosphorylase: deoD.
- Guanine => GMP. GMP + Diphosphate <=> Guanine + 5-Phospho-alpha-D-ribose 1-diphosphate (R01229, EC 2.4.2.22, 2.4.2.8). Catalysed by hypoxanthine phosphoribosyltransferase: hpt; xanthine phosphoribosyltransferase: NZD89_27630.
- dGMP <=> dGDP. ATP + dGMP <=> ADP + dGDP (R02090, EC 2.7.4.8). Catalysed by guanylate kinase: gmk.
- Uracil => UMP. UMP + Diphosphate <=> Uracil + 5-Phospho-alpha-D-ribose 1-diphosphate (R00966, EC 2.4.2.9). Catalysed by uracil phosphoribosyltransferase: upp (NZD89_27200); pyrimidine operon attenuation protein / uracil phosphoribosyltransferase: pyrR (NZD89_19045).
- UMP => Uridine. UMP + H2O <=> Uridine + Orthophosphate (R00963, EC 3.1.3.5). Catalysed by 5'/3'-nucleotidase: surE.
- Uridine => UMP. ATP + Uridine <=> ADP + UMP (R00964, EC 2.7.1.48). Catalysed by uridine kinase: NZD89_24745, udk (NZD89_27460).
- Uridine => UMP. GTP + Uridine <=> GDP + UMP (R00968, EC 2.7.1.48). Catalysed by uridine kinase: NZD89_24745, udk.
- Uridine <=> Uracil. Uridine + Orthophosphate <=> Uracil + alpha-D-Ribose 1-phosphate (R01876, EC 2.4.2.2). Catalysed by pyrimidine-nucleoside phosphorylase: NZD89_25035.
- CMP => Cytidine. CMP + H2O <=> Cytidine + Orthophosphate (R00511, EC 3.1.3.5). Catalysed by 5'/3'-nucleotidase: surE.
- Cytidine => CMP. ATP + Cytidine <=> ADP + CMP (R00513, EC 2.7.1.48). Catalysed by uridine kinase: NZD89_24745, udk.
- CMP <=> CDP. ATP + CMP <=> ADP + CDP (R00512, EC 2.7.4.25). Catalysed by CMP/dCMP kinase: cmk (NZD89_14435).
- Cytidine => CMP. GTP + Cytidine <=> GDP + CMP (R00517, EC 2.7.1.48). Catalysed by uridine kinase: NZD89_24745, udk.
- Cytidine => Uridine. Cytidine + H2O <=> Uridine + Ammonia (R01878, EC 3.5.4.5). Catalysed by cytidine deaminase: NZD89_00325.
- Cytidine <=> Cytosine. Cytidine + Orthophosphate <=> Cytosine + alpha-D-Ribose 1-phosphate (R02296, EC 2.4.2.2). Catalysed by pyrimidine-nucleoside phosphorylase: NZD89_25035.
- dCMP => dUMP. dCMP + H2O <=> dUMP + Ammonia (R01663, EC 3.5.4.12). Catalysed by dCMP deaminase: NZD89_01515.
- dUMP => dUDP. ATP + dUMP <=> ADP + dUDP (R02098, EC 2.7.4.9). Catalysed by dTMP kinase: tmk.
- dUMP => Deoxyuridine. dUMP + H2O <=> Deoxyuridine + Orthophosphate (R02102, EC 3.1.3.5). Catalysed by 5'/3'-nucleotidase: surE.
- Deoxyuridine => dUMP. ATP + Deoxyuridine <=> ADP + dUMP (R02099, EC 2.7.1.21). Catalysed by thymidine kinase: NZD89_01070, NZD89_10735.
- dCMP => Deoxycytidine. dCMP + H2O <=> Deoxycytidine + Orthophosphate (R01664, EC 3.1.3.5). Catalysed by 5'/3'-nucleotidase: surE.
- dCMP <=> dCDP. ATP + dCMP <=> ADP + dCDP (R01665, EC 2.7.4.25). Catalysed by CMP/dCMP kinase: cmk.
- Deoxycytidine => Deoxyuridine. Deoxycytidine + H2O <=> Deoxyuridine + Ammonia (R02485, EC 3.5.4.5). Catalysed by cytidine deaminase: NZD89_00325.
- dTMP => Thymidine. dTMP + H2O <=> Thymidine + Orthophosphate (R01569, EC 3.1.3.5). Catalysed by 5'/3'-nucleotidase: surE.
- Thymidine => dTMP. ATP + Thymidine <=> ADP + dTMP (R01567, EC 2.7.1.21). Catalysed by thymidine kinase: NZD89_01070, NZD89_10735.
- Thymidine <=> Thymine. Thymidine + Orthophosphate <=> Thymine + 2-Deoxy-D-ribose 1-phosphate (R01570, EC 2.4.2.2). Catalysed by pyrimidine-nucleoside phosphorylase: NZD89_25035.
- dTTP => dTMP. dTTP + H2O <=> dTMP + Diphosphate (R11323, EC 3.6.1.-). Catalysed by nucleoside triphosphate pyrophosphatase: NZD89_21955.
- Adenosine <=> Adenine. Adenosine + Orthophosphate <=> Adenine + alpha-D-Ribose 1-phosphate (R01561, EC 2.4.2.1). Catalysed by purine-nucleoside phosphorylase: deoD.
- Xanthine => Xanthosine 5'-phosphate. Xanthosine 5'-phosphate + Diphosphate <=> Xanthine + 5-Phospho-alpha-D-ribose 1-diphosphate (R02142, EC 2.4.2.22, 2.4.2.8). Catalysed by hypoxanthine phosphoribosyltransferase: hpt; xanthine phosphoribosyltransferase: NZD89_27630.
- Xanthosine 5'-phosphate => Xanthosine. Xanthosine 5'-phosphate + H2O <=> Xanthosine + Orthophosphate (R02719, EC 3.1.3.5). Catalysed by 5'/3'-nucleotidase: surE.
- Xanthosine <=> Xanthine. Xanthosine + Orthophosphate <=> Xanthine + alpha-D-Ribose 1-phosphate (R02297, EC 2.4.2.1). Catalysed by purine-nucleoside phosphorylase: deoD.
- UTP => UMP. UTP + H2O <=> UMP + Diphosphate (R00662, EC 3.6.1.-). Catalysed by nucleoside triphosphate pyrophosphatase: NZD89_21955.
- CTP => CMP. CTP + H2O <=> CMP + Diphosphate (R00515, EC 3.6.1.-). Catalysed by nucleoside triphosphate pyrophosphatase: NZD89_21955.
- XTP => Xanthosine 5'-phosphate. XTP + H2O <=> Xanthosine 5'-phosphate + Diphosphate (R02720, EC 3.6.1.66). Catalysed by XTP/dITP diphosphohydrolase: rdgB (NZD89_13080).
- dIDP <=> dITP. ATP + dIDP <=> ADP + dITP (R03530, EC 2.7.4.6). Catalysed by nucleoside-diphosphate kinase: ndk.
- dITP => 2'-Deoxyinosine 5'-phosphate. dITP + H2O <=> 2'-Deoxyinosine 5'-phosphate + Diphosphate (R03531, EC 3.6.1.66). Catalysed by XTP/dITP diphosphohydrolase: rdgB.
- 2'-Deoxyinosine 5'-phosphate => Deoxyinosine. 2'-Deoxyinosine 5'-phosphate + H2O <=> Deoxyinosine + Orthophosphate (R12958, EC 3.1.3.5). Catalysed by 5'/3'-nucleotidase: surE.
- Deoxyinosine <=> Hypoxanthine. Deoxyinosine + Orthophosphate <=> Hypoxanthine + 2-Deoxy-D-ribose 1-phosphate (R02748, EC 2.4.2.1). Catalysed by purine-nucleoside phosphorylase: deoD.
- XTP => XDP. XTP + H2O <=> XDP + Orthophosphate (R12589, EC 3.6.1.73). Catalysed by inosine/xanthosine triphosphatase: yjjX (NZD89_14890).
- ITP => IDP. ITP + H2O <=> IDP + Orthophosphate (R00719, EC 3.6.1.73). Catalysed by inosine/xanthosine triphosphatase: yjjX.
- IDP <=> ITP. ATP + IDP <=> ADP + ITP (R00722, EC 2.7.4.6). Catalysed by nucleoside-diphosphate kinase: ndk.
- dAMP <=> dADP. ATP + dAMP <=> ADP + dADP (R01547, EC 2.7.4.3). Catalysed by adenylate kinase: NZD89_01900.
- dAMP => Deoxyadenosine. dAMP + H2O <=> Deoxyadenosine + Orthophosphate (R02088, EC 3.1.3.5). Catalysed by 5'/3'-nucleotidase: surE.
- Deoxyadenosine <=> Adenine. Deoxyadenosine + Orthophosphate <=> Adenine + 2-Deoxy-D-ribose 1-phosphate (R02557, EC 2.4.2.1). Catalysed by purine-nucleoside phosphorylase: deoD.

Name of this pathway: Nucleotide metabolism - Alicyclobacillus fastidiosus
KEGG pathway afas01232
Class: Pathway map

[Modules complete in this genome]
- Adenine ribonucleotide biosynthesis, IMP => ADP,ATP (M00049)
- Guanine ribonucleotide biosynthesis, IMP => GDP,GTP (M00050)
- Pyrimidine ribonucleotide biosynthesis, UMP => UDP/UTP,CDP/CTP (M00052)
- Deoxyribonucleotide biosynthesis, ADP/GDP/CDP/UDP => dATP/dGTP/dCTP/dUTP (M00053)
